AAA027J17Balanced (celawson87/reverseEcology): Proteorhodopsin|Carotenoids
Organism: an organism or community that the file does not name
3 reactions and 1 gene.

1. Geranylgeranyl-diphosphate:geranylgeranyl-diphosphate (rxn01489), EC 2.5.1.32
   2 Geranylgeranyl diphosphate → PPi + Prephytoene diphosphate  (cytoplasm)
   Genes: kb|g.236159.CDS.252

2. prephytoene diphosphate:geranylgeranyl-diphosphate (rxn05031), EC 2.5.1.32
   Prephytoene diphosphate → PPi + Phytoene  (cytoplasm)
   Genes: kb|g.236159.CDS.252

3. prephytoene diphosphate:geranylgeranyl-diphosphate (rxn02945), EC 2.5.1.32
   Prephytoene diphosphate → PPi + 15-cis-Phytoene  (cytoplasm)
   Genes: kb|g.236159.CDS.252